BiGGr 562_45705: Histidine Metabolism
Organism: Escherichia coli (genome 562.45705)
10 reactions and 9 genes.
The model file names no subsystems; reactions are grouped by the subsystem or pathway that their identifiers have in BiGG, VMH, KEGG or MetaCyc, so a group may be only a fragment of its pathway.

1. phosphoribosylpyrophosphate synthetase, EC 2.7.6.1
   ATP(4-) + D-ribofuranose 5-phosphate(2-) <-> adenosine 5'-monophosphate(2-) + hydron + 5-O-phosphonato-alpha-D-ribofuranosyl diphosphate(5-)  (cytosol)
   Genes: OOMANIEK_02822

2. ATP phosphoribosyltransferase, EC 2.4.2.17
   ATP(4-) + 5-O-phosphonato-alpha-D-ribofuranosyl diphosphate(5-) -> diphosphate(3-) + 1-(5-phospho-beta-D-ribosyl)-ATP(6-)  (cytosol)
   Genes: OOMANIEK_03915

3. phosphoribosyl-ATP pyrophosphatase, EC 3.6.1.31
   H2O + 1-(5-phospho-beta-D-ribosyl)-ATP(6-) -> hydron + diphosphate(3-) + 1-(5-phosphonato-beta-D-ribosyl)-5'-AMP(4-)  (cytosol)
   Genes: OOMANIEK_03922

4. phosphoribosyl-AMP cyclohydrolase, EC 3.5.4.19
   H2O + 1-(5-phosphonato-beta-D-ribosyl)-5'-AMP(4-) -> 1-(5-phospho-beta-D-ribosyl)-5-[(5-phospho-beta-D-ribosylamino)methylideneamino]imidazole-4-carboxamide(4-)  (cytosol)
   Genes: OOMANIEK_03922

5. 1-(5-phosphoribosyl)-5-[(5-phosphoribosylamino)methylideneamino)imidazole-4-carboxamide isomerase, EC 5.3.1.16
   1-(5-phospho-beta-D-ribosyl)-5-[(5-phospho-beta-D-ribosylamino)methylideneamino]imidazole-4-carboxamide(4-) <-> 5-[(5-phospho-1-deoxy-D-ribulos-1-ylimino)methylamino]-1-(5-phospho-beta-D-ribosyl)imidazole-4-carboxamide(4-)  (cytosol)
   Genes: OOMANIEK_03920

6. Imidazole-glycerol-3-phosphate synthase, EC 2.4.2.-, 4.1.3.-, 4.3.2.
   L-glutamine + 5-[(5-phospho-1-deoxy-D-ribulos-1-ylimino)methylamino]-1-(5-phospho-beta-D-ribosyl)imidazole-4-carboxamide(4-) -> 5-amino-1-(5-phospho-D-ribosyl)imidazole-4-carboxamide(2-) + D-erythro-1-(imidazol-4-yl)glycerol 3-phosphate(2-) + L-glutamate(1-) + hydron  (cytosol)
   Genes: OOMANIEK_03919 and OOMANIEK_03921

7. imidazoleglycerol-phosphate dehydratase, EC 4.2.1.19
   D-erythro-1-(imidazol-4-yl)glycerol 3-phosphate(2-) -> H2O + 3-(imidazol-4-yl)-2-oxopropyl phosphate(2-)  (cytosol)
   Genes: OOMANIEK_03918

8. histidinol-phosphate transaminase, EC 2.6.1.9
   L-glutamate(1-) + 3-(imidazol-4-yl)-2-oxopropyl phosphate(2-) -> 2-oxoglutarate(2-) + L-histidinol phosphate(1-)  (cytosol)
   Genes: OOMANIEK_03917

9. histidinol-phosphatase
   H2O + L-histidinol phosphate(1-) -> L-histidinol(1+) + phosphate  (cytosol)
   Genes: OOMANIEK_03918

10. histidinol dehydrogenase, EC 1.1.1.23
   H2O + L-histidinol(1+) + 2 NAD(1-) -> 3 hydron + L-histidine zwitterion + 2 NADH(2-)  (cytosol)
   Genes: OOMANIEK_03916

Genes: OOMANIEK_03915, OOMANIEK_03916, OOMANIEK_03918, OOMANIEK_02822, OOMANIEK_03922, OOMANIEK_03920, OOMANIEK_03917, OOMANIEK_03919, OOMANIEK_03921